EMBL GEMs Actinomyces massiliensis 4401292: Nucleotide Salvage Pathway
Organism: Actinomyces massiliensis 4401292
68 reactions and 35 genes.
The model file names no subsystems; reactions are grouped by the subsystem or pathway that their identifiers have in BiGG, VMH, KEGG or MetaCyc, so a group may be only a fragment of its pathway.

reaction | equation | compartment | EC | gene rule | PMID
Adenosine deaminase | Adenosine + H+ + H2O => Inosine + Ammonium | cytosol | 3.5.4.4 | WP_017194688.1 | -
Purine-nucleoside phosphorylase (Inosine) | Inosine + Phosphate <=> Hypoxanthine + Alpha-D-Ribose 1-phosphate | cytosol | 2.4.2.15 | WP_017194027.1 | -
Hypoxanthine phosphoribosyltransferase (Hypoxanthine) | Hypoxanthine + 5-Phospho-alpha-D-ribose 1-diphosphate => IMP + Diphosphate | cytosol | 2.4.2.8 | WP_008729904.1 | -
Purine-nucleoside phosphorylase (Deoxyinosine) | Deoxyinosine + Phosphate <=> 2-Deoxy-D-ribose 1-phosphate + Hypoxanthine | cytosol | 2.4.2.4 | WP_017194027.1 | -
Purine-nucleoside phosphorylase (Deoxyadenosine) | Deoxyadenosine + Phosphate <=> 2-Deoxy-D-ribose 1-phosphate + Adenine | cytosol | 2.4.2.1 | WP_017194027.1 | -
Purine-nucleoside phosphorylase (Deoxyguanosine) | Deoxyguanosine + Phosphate <=> 2-Deoxy-D-ribose 1-phosphate + Guanine | cytosol | 2.4.2.4 | WP_017194027.1 | -
Guanine phosphoribosyltransferase | Guanine + 5-Phospho-alpha-D-ribose 1-diphosphate => GMP + Diphosphate | cytosol | 2.4.2.8 | WP_008729904.1 | -
Guanylate kinase (GMP:ATP) | ATP + GMP <=> ADP + GDP | cytosol | 2.7.4.8 | WP_008731277.1 | -
Purine-nucleoside phosphorylase (Guanosine) | Guanosine + Phosphate <=> Guanine + Alpha-D-Ribose 1-phosphate | cytosol | 2.4.2.15 | WP_017194027.1 | -
Purine-nucleoside phosphorylase (Adenosine) | Adenosine + Phosphate <=> Adenine + Alpha-D-Ribose 1-phosphate | cytosol | 2.4.2.1 | WP_017194027.1 | -
Adenine phosphoribosyltransferase | Adenine + 5-Phospho-alpha-D-ribose 1-diphosphate => AMP + Diphosphate | cytosol | 2.4.2.8 | WP_008730059.1 | -
Purine-nucleoside phosphorylase (Xanthosine) | Phosphate + Xanthosine <=> Alpha-D-Ribose 1-phosphate + Xanthine | cytosol | 2.4.2.1 | WP_017194027.1 | -
Adenylate kinase | AMP + ATP <=> 2 ADP | cytosol | 2.7.4.3 | WP_008729397.1 | -
Adentylate kinase (GTP) | AMP + GTP <=> ADP + GDP | cytosol | 2.7.4.4 | WP_008729397.1 | -
Adenosine kinase | Adenosine + ATP => ADP + AMP + H+ | cytosol | 2.7.1.74 | WP_008729397.1 | -
ADPribose diphosphatase | ADPribose + H2O => AMP + 2 H+ + Alpha-D-Ribose 5-phosphate | cytosol | 3.6.1.13 | WP_008731185.1 or WP_017194466.1 or WP_017195100.1 | -
ATP amine hydrolysis (spontaneous) | ATP + H+ + H2O => ITP + Ammonium | cytosol | 3.5.4.18 | none (spontaneous) | -
Adentylate kinase (ITP) | AMP + ITP <=> ADP + IDP | cytosol | - | WP_008729397.1 | -
Nucleoside-triphosphatase (ITP) | H2O + ITP => H+ + IDP + Phosphate | cytosol | 3.6.1.5 | WP_017195771.1 | -
Nucleoside triphosphate pyrophosphorylase (itp) | H2O + ITP => H+ + IMP + Diphosphate | cytosol | 3.6.1.8 | WP_017195484.1 | -
Cytosine deaminase | Cytosine + H+ + H2O => Ammonium + Uracil | cytosol | 3.5.4.1 | WP_008730197.1 | -
Uracil phosphoribosyltransferase | 5-Phospho-alpha-D-ribose 1-diphosphate + Uracil => Diphosphate + UMP | cytosol | 2.4.2.9 | WP_008731281.1 or WP_017194045.1 | -
UMP kinase | ATP + UMP <=> ADP + UDP | cytosol | 2.7.4.4 | WP_017194969.1 or WP_017195291.1 | -
Cytidine kinase (GTP) | Cytidine + GTP => CMP + GDP + H+ | cytosol | 2.7.1.48 | WP_017195598.1 | -
Cytidylate kinase (CMP) | ATP + CMP <=> ADP + CDP | cytosol | 2.7.4.25 | WP_017195291.1 | -
Nucleoside-diphosphate kinase (ATP:CDP) | ATP + CDP <=> ADP + CTP | cytosol | 2.7.4.6 | WP_008729609.1 | -
Nucleoside-triphosphatase (CTP) | CTP + H2O => CDP + H+ + Phosphate | cytosol | 3.6.1.5 | WP_017195771.1 | -
Ribonucleoside-diphosphate reductase (CDP) | CDP + Reduced thioredoxin => DCDP + H2O + Oxidized thioredoxin | cytosol | 1.17.4.1 | WP_008731137.1 or (WP_008732333.1 and WP_017194106.1) | -
Cytidylate kinase (dCMP) | ATP + DCMP <=> ADP + DCDP | cytosol | 2.7.4.25 | WP_017195291.1 | -
Nucleoside-diphosphate kinase (ATP:dCDP) | ATP + DCDP <=> ADP + DCTP | cytosol | 2.7.4.6 | WP_008729609.1 | -
DCTP deaminase | DCTP + H+ + H2O => DUTP + Ammonium | cytosol | 3.5.4.13 | WP_008731316.1 | -
Nucleoside-diphosphate kinase (ATP:dUDP) | ATP + DUDP <=> ADP + DUTP | cytosol | 2.7.4.6 | WP_008729609.1 | -
Nucleoside triphosphate pyrophosphorylase (dctp) | DCTP + H2O => DCMP + H+ + Diphosphate | cytosol | 3.6.1.65 | WP_017194466.1 | -
Nucleoside triphosphate pyrophosphorylase (ctp) | CTP + H2O => CMP + H+ + Diphosphate | cytosol | 3.6.1.8 | WP_017194466.1 | -
Ribonucleoside triphosphate reductase  CTP | CTP + Reduced thioredoxin => DCTP + H2O + Oxidized thioredoxin | cytosol | 1.17.4.2 | WP_017194352.1 | -
Deoxyadenosine deaminase | Deoxyadenosine + H+ + H2O => Deoxyinosine + Ammonium | cytosol | 3.5.4.4 | WP_017194688.1 | -
Deoxyadenylate kinase | ATP + DAMP <=> ADP + DADP | cytosol | 2.7.4.3 | WP_008729397.1 or WP_017194219.1 | -
Nucleoside-diphosphate kinase (ATP:dADP) | ATP + DADP <=> ADP + DATP | cytosol | 2.7.4.6 | WP_008729609.1 | -
Diguanylate cyclase | 2 GTP => 2 Diphosphate + Cyclic diguanosine monophosphate | cytosol | - | WP_008731080.1 or WP_017194214.1 or WP_017194397.1 or WP_017194882.1 or WP_017195881.1 | -
GTP diphosphohydrolase | GTP + 2 H2O => GMP + 2 H+ + 2 Phosphate | cytosol | 3.6.1.5 | WP_008729996.1 | -
GTP amine hydrolysis (spontaneous) | GTP + H+ + H2O => Ammonium + XTP | cytosol | - | none (spontaneous) | -
Nucleoside triphosphate pyrophosphorylase (xtp) | H2O + XTP => H+ + Diphosphate + Xanthosine 5'-phosphate | cytosol | 3.6.1.66 | WP_017195484.1 | -
Linear diguanylate phosphodiesterase | H2O + 5-Phosphoguanylyl(3->5)guanosine => 2 GMP + H+ | cytosol | - | - | -
Nucleoside-diphosphate kinase (ATP:GDP) | ATP + GDP <=> ADP + GTP | cytosol | 2.7.4.6 | WP_008729609.1 | -
Nucleoside-diphosphate kinase (ATP:UDP) | ATP + UDP <=> ADP + UTP | cytosol | 2.7.4.6 | WP_008729609.1 | -
Ribonucleoside triphosphate reductase  UTP | Reduced thioredoxin + UTP => DUTP + H2O + Oxidized thioredoxin | cytosol | 1.17.4.2 | WP_017194352.1 | -
Nicotinate-nucleotide adenylyltransferase | ATP + H+ + Nicotinate D-ribonucleotide <=> Deamino-NAD+ + Diphosphate | cytosol | 2.7.7.18 | WP_008732644.1 | -
5'-nucleotidase (UMP) | H2O + UMP => Phosphate + Uridine | periplasm | 3.1.3.5 | WP_017194515.1 | -
Nucleoside-triphosphatase (GTP) | GTP + H2O => GDP + H+ + Phosphate | cytosol | 3.6.5.6 | WP_017195771.1 | -
Nucleoside triphosphate pyrophosphorylase (gtp) | GTP + H2O => GMP + H+ + Diphosphate | cytosol | 3.6.1.8 | WP_017194466.1 | -
Nucleoside triphosphate tripolyhydrolase | GTP + H2O => Guanosine + Inorganic triphosphate | cytosol | - | WP_008730830.1 | -
Ribonucleoside-diphosphate reductase (ADP) | ADP + Reduced thioredoxin => DADP + H2O + Oxidized thioredoxin | cytosol | 1.17.4.1 | WP_008731137.1 | -
Ribonucleoside-diphosphate reductase (GDP) | GDP + Reduced thioredoxin => DGDP + H2O + Oxidized thioredoxin | cytosol | 1.17.4.1 | WP_008731137.1 or (WP_008732333.1 and WP_017194106.1) | -
Deoxyguanylate kinase (dGMP:ATP) | ATP + DGMP <=> ADP + DGDP | cytosol | 2.7.4.8 | WP_008731277.1 | -
Nucleoside-diphosphate kinase (ATP:dGDP) | ATP + DGDP <=> ADP + DGTP | cytosol | 2.7.4.6 | WP_008729609.1 | -
Nucleoside triphosphate pyrophosphorylase (dgtp) | DGTP + H2O => DGMP + H+ + Diphosphate | cytosol | 3.6.1.19 | WP_017194466.1 | -
Nucleoside triphosphate tripolyhydrolase | DGTP + H2O => Deoxyguanosine + Inorganic triphosphate | cytosol | 3.1.5.1 | WP_008730830.1 | -
Ribonucleoside-diphosphate reductase (UDP) | Reduced thioredoxin + UDP => DUDP + H2O + Oxidized thioredoxin | cytosol | 1.17.4.1 | WP_008731137.1 | -
Uridylate kinase (dUMP) | ATP + DUMP <=> ADP + DUDP | cytosol | 2.7.4.9 | WP_017193932.1 | -
Ribonucleoside triphosphate reductase  ATP | ATP + Reduced thioredoxin => DATP + H2O + Oxidized thioredoxin | cytosol | 1.17.4.2 | WP_017194352.1 | -
Ribonucleoside triphosphate reductase  GTP | GTP + Reduced thioredoxin => DGTP + H2O + Oxidized thioredoxin | cytosol | 1.17.4.2 | WP_017194352.1 | -
Thymidine kinase (ATP:thymidine) | ATP + Thymidine => ADP + DTMP + H+ | cytosol | 2.7.1.21 | - | -
DTMP kinase | ATP + DTMP <=> ADP + DTDP | cytosol | 2.7.4.9 | WP_017193932.1 | -
Nucleoside-diphosphate kinase (ATP:dTDP) | ATP + DTDP <=> ADP + DTTP | cytosol | 2.7.4.6 | WP_008729609.1 | -
Thymidylate synthase | DUMP + 5,10-Methylenetetrahydrofolate => 7,8-Dihydrofolate + DTMP | cytosol | 2.1.1.45 | WP_008729824.1 | -
Uridine kinase  ATPUridine | ATP + Uridine => ADP + H+ + UMP | cytosol | 2.7.1.48 | WP_017195598.1 | -
Uridine kinase (GTP:Uridine) | GTP + Uridine => GDP + H+ + UMP | cytosol | 2.7.1.48 | WP_017195598.1 | -
Xanthosine hydrolase | H2O + Xanthosine => D-Ribose + Xanthine | cytosol | 3.2.2.1 | - | -